Valine, leucine and isoleucine degradation in Streptococcus sobrinus
Subsystem of 1310.8 (emmamglass/PATHGENN), a genome-scale metabolic model of Streptococcus sobrinus. It holds 13 reactions and 6 genes.
The model file names no subsystems; reactions are grouped by the subsystem or pathway that their identifiers have in BiGG, VMH, KEGG or MetaCyc, so a group may be only a fragment of its pathway.
Gene identifiers with a prefix, such as lis:LIL_20263, appear to be sequence matches in KEGG and can belong to other species.

1. (R)-Methylmalonyl-Coa Coa-Carbonylmutase (rxn20202_c), EC 5.4.99.2
   L-methylmalonyl-CoA ⇌ Succinyl-CoA  (cytosol)
   Genes: lis:LIL_20263

2. (S)-3-Hydroxyisobutyryl-CoA hydro-lyase (rxn02949_c), EC 4.2.1.17
   Methacrylyl-CoA + H2O ⇌ (S)-3-Hydroxyisobutyryl-CoA  (cytosol)
   Genes: dex:HWD60_13890

3. Enoyl-Coa Hydratase, 3-Hydroxyisovaleryl-Coa Forming (rxn35541_c), EC 4.2.1.17
   Dimethylacryloyl-CoA + H2O ⇌ 3-Hydroxyisovaleryl-CoA  (cytosol)
   Genes: dex:HWD60_13890

4. Unsaturated Acyl-Coa Hydratase (rxn37861_c), EC 4.2.1.17
   2-methyl-3-hydroxy-butyryl-CoA ⇌ Tiglyl-CoA + H2O  (cytosol)
   Genes: dex:HWD60_13890

5. Methylmalonyl-Coa Epimerase (rxn01996_c), EC 5.1.99.1
   L-methylmalonyl-CoA ⇌ D-methylmalonyl-CoA  (cytosol)
   Genes: ssob:DK181_08280

6. (S)-Methylmalonate semialdehyde:NAD+ oxidoreductase (rxn32720_c), EC 1.2.1.3
   3-Oxo-2-methylpropanoate + H2O + NAD ⇌ Methylmalonate + NADH + 2 H+  (cytosol)
   Genes: sld:T261_0279

7. Valine Transaminase (rxn38055_c), EC 2.6.1.42, 2.6.1.6
   2-Oxoglutarate + L-Valine ⇌ L-Glutamate + 3-Methyl-2-oxobutanoate  (cytosol)
   Genes: ssob:DK181_04010

8. Isoleucine Transaminase (rxn38053_c), EC 2.6.1.42
   L-Isoleucine + 2-Oxoglutarate ⇌ L-Glutamate + 3MOP  (cytosol)
   Genes: ssob:DK181_04010

9. BRANCHED-CHAINAMINOTRANSFERLEU-RXN (rxn38054_c), EC 2.6.1.42, 2.6.1.6, 2.6.1.67
   L-Leucine + 2-Oxoglutarate ⇌ L-Glutamate + 4MOP  (cytosol)
   Genes: ssob:DK181_04010

10. 3-methyl-2-oxobutanoate dehydrogenase, 4-Methyl-2-oxopentanoate transforming (rxn35554_c), EC 1.2.4.4
   4MOP + TPP + H+ ⇌ 3-Methyl-1-hydroxybutyl-TPP + CO2  (cytosol)
   Genes: sta:STHERM_c19760

11. 3-methyl-2-oxobutanoate dehydrogenase, 3-Methyl-2-oxopentanoate transforming (rxn35553_c), EC 1.2.4.4
   TPP + H+ + 3MOP ⇌ 2-Methyl-1-hydroxybutyl-TPP + CO2  (cytosol)
   Genes: sta:STHERM_c19760

12. 3-methyl-2-oxobutanoate dehydrogenase (rxn35549_c), EC 1.2.4.4
   TPP + H+ + 3-Methyl-2-oxobutanoate ⇌ CO2 + 2-Methyl-1-hydroxypropyl-TPP  (cytosol)
   Genes: sta:STHERM_c19760

13. 3-methyl-2-oxobutanoate dehydrogenase, 2-Methyl-1-hydroxypropyl-ThPP transforming (rxn35551_c), EC 1.2.4.4
   2-Methyl-1-hydroxypropyl-TPP + Lipoamide ⇌ TPP + S-(2-Methylpropionyl)-dihydrolipoamide  (cytosol)
   Genes: sta:STHERM_c19760